Galactose metabolism in Klebsiella pneumoniae DMC0526
Subsystem of AGORA2 Klebsiella pneumoniae DMC0526, a genome-scale metabolic model of Klebsiella pneumoniae DMC0526, version 2.01. It holds 15 reactions and 26 genes.
Reactions are grouped by the subsystem they have in other AGORA2 strains.

1. galactose-6-phosphate isomerase (GAL6PI), EC 5.3.1.26
   6-Phospho-D-galactose <=> D-Tagatose 6-phosphate  (cytoplasm)
   Genes: WP_002888357.1 or HK54_RS16650

2. Galactitol-1-phosphate dehydrogenase (GLTPD), EC 1.1.1.251
   Galactitol 1-phosphate + NAD+ <=> H+ + NADH + D-Tagatose 6-phosphate  (cytoplasm)
   Genes: HK54_RS04380 or WP_002918123.1 or HK54_RS04380 or WP_002918123.1

3. galactonate dehydratase (GALCTND), EC 4.2.1.6
   D-Galactonate => 2-Dehydro-3-deoxy-D-galactonate + H2O  (cytoplasm)
   Genes: HK54_RS18730 or HK54_RS18730

4. 2-dehydro-3-deoxygalactonokinase (DDGALK), EC 2.7.1.58
   2-Dehydro-3-deoxy-D-galactonate + ATP => 2-Dehydro-3-deoxy-D-galactonate 6-phosphate + ADP + H+  (cytoplasm)
   Genes: HK54_RS03525 or HK54_RS18720

5. 2-dehydro-3-deoxy-6-phosphogalactonate aldolase (DDPGALA), EC 4.1.2.21
   2-Dehydro-3-deoxy-D-galactonate 6-phosphate <=> Glyceraldehyde 3-phosphate + Pyruvate  (cytoplasm)
   Genes: HK54_RS18725 or HK54_RS03530 or HK54_RS04855

6. Tagatose-bisphosphate aldolase (TGBPA), EC 4.1.2.40
   D-Tagatose 1,6-biphosphate <=> Dihydroxyacetone phosphate + Glyceraldehyde 3-phosphate  (cytoplasm)
   Genes: HK54_RS20825

7. galactitol-1-phosphate:NAD+ oxidoreductase (GTLPOR)
   Galactitol 1-phosphate + NAD+ <=> L-Tagatose 6-phosphate + NADH  (cytoplasm)
   Genes: WP_002918123.1 or HK54_RS04380

8. 3-Ketolactose galactohydrolase (KLGH)
   3-Ketolactose + H2O <=> 3-Keto-beta-D-galactose + beta D-glucose  (cytoplasm)
   Genes: HK54_RS15530 or HK54_RS19990 or WP_002892001.1

9. b-galactosidase (LACZ), EC 3.2.1.23
   H2O + Lactose => D-Galactose + D-glucose  (cytoplasm)
   Genes: HK54_RS19990 or WP_002892001.1 or HK54_RS15530 or HK54_RS15530 or WP_002892001.1 or HK54_RS19990

10. Galactokinase (GALK), EC 2.7.1.6
   ATP + D-Galactose => ADP + D-galactopyranose 1-phosphate + H+  (cytoplasm)
   Genes: WP_002895144.1 or HK54_RS03040

11. Galactose-1-Phosphate Uridylyltransferase (GALT), EC 2.7.7.10, 2.7.7.64
   D-galactopyranose 1-phosphate + H+ + UTP <=> Diphosphate + UDP-D-galactose(2-)  (cytoplasm)
   Genes: WP_002895147.1 or HK54_RS03035

12. UDPglucose 4-Epimerase (UDPG4E), EC 5.1.3.2
   UDPglucose <=> UDP-D-galactose(2-)  (cytoplasm)
   Genes: WP_002895150.1 or HK54_RS03030

13. UDPglucose-Hexose-1-Phosphate Uridylyltransferase (UGLT), EC 2.7.7.12
   D-galactopyranose 1-phosphate + UDPglucose <=> D-Glucose 1-phosphate + UDP-D-galactose(2-)  (cytoplasm)

14. UTP-Glucose-1-Phosphate Uridylyltransferase (GALU), EC 2.7.7.9
   D-Glucose 1-phosphate + H+ + UTP <=> Diphosphate + UDPglucose  (cytoplasm)
   Genes: HK54_RS11650 or WP_002910105.1 or WP_004899443.1 or HK54_RS24330

15. 1,4-Lactone hydroxyacylhydrolase (LHAH)
   1,4-Lactone + H2O <=> 4-Hydroxyacid + H+  (cytoplasm)
   Genes: WP_002889433.1 or WP_002910438.1